Glyoxylate and dicarboxylate metabolism in an organism or community that the file does not name
Subsystem of E3R18 (sirno/niche_expansion_data), a genome-scale metabolic model of an organism or community that the file does not name. It holds 3 reactions and 4 genes.
The model file names no subsystems; reactions are grouped by the subsystem or pathway that their identifiers have in BiGG, VMH, KEGG or MetaCyc, so a group may be only a fragment of its pathway.

- Formate [cytosol] + 2 Ferricytochrome c6 [periplasm] -> CO2 [cytosol] + H+ [cytosol] + 2 Ferrocytochrome c6 [periplasm]. Formate Dehydrogenase (ferrocytochrome c6) (periplasm), encoded by SEED_fig_6666666_289138_peg_237.
- Glycine + H2O + O2 -> Glyoxylate + Hydrogen peroxide + Ammonium in the cytosol. Glycine oxidase (EC 1.4.3.19, 1.4.3.3), encoded by SEED_fig_6666666_289138_peg_2908.
- Glyoxylate + H2O + NAD+ -> 2 H+ + NADH + Oxalate in the cytosol. Glyoxylate oxidase, encoded by SEED_fig_6666666_289138_peg_1108 or SEED_fig_6666666_289138_peg_3248.

Genes: SEED_fig_6666666_289138_peg_237, SEED_fig_6666666_289138_peg_1108, SEED_fig_6666666_289138_peg_3248, SEED_fig_6666666_289138_peg_2908